One subsystem of Path2Models BMID000000140214, a genome-scale metabolic model of Sulfurihydrogenibium azorense (strain Az-Fu1 / DSM 15241 / OCM 825): 26 reactions and 52 genes.
The model assigns no subsystems; reactions are grouped by the KEGG pathway of their KEGG reaction, so a group may be only a fragment of its pathway. Arrows are two-way because the pipeline did not curate directions.

1. 10-Formyltetrahydrofolate:L-methionyl-tRNA N-formyltransferase, EC 2.1.2.9
   (6S)-5,6,7,8-tetrahydrofolate + N-formylmethionyl-tRNA(fMet) <=> 10-formyltetrahydrofolate(2-) + Met-tRNA(Met)  (intracellular)
   Genes: SULAZ_0409

2. L-Methionine:tRNAMet ligase (AMP-forming), EC 6.1.1.10
   H(+) + diphosphate(3-) + AMP + Met-tRNA(Met) <=> ATP + L-methionine zwitterion + tRNA(Met)  (intracellular)
   Genes: SULAZ_1250 or MetaCyc_GHRE_1249_MONOMER

3. L-Cysteine:tRNA(Cys) ligase (AMP-forming), EC 6.1.1.16
   H(+) + ATP + L-cysteine zwitterion + tRNA(Cys) <=> diphosphate(3-) + AMP + L-cysteinyl-tRNA(Cys)  (intracellular)
   Genes: SULAZ_0684 or MetaCyc_GHRE_682_MONOMER

4. L-glutamate:tRNA(Glu) ligase (AMP-forming), EC 6.1.1.17, 6.1.1.24
   ATP + L-glutamate + tRNA(Glu) <=> diphosphate(3-) + AMP + L-glutamyl-tRNA(Glu)  (intracellular)
   Genes: SULAZ_0955 or MetaCyc_GHRE_954_MONOMER

5. Glu-tRNA(Gln):L-glutamine amido-ligase(ADP-forming), EC 6.3.5.7
   H2O + ATP + L-glutamine zwitterion + L-glutamyl-tRNA(Glu) <=> 2 H(+) + ADP + L-glutamate + Gln-tRNA(Gln) + phosphate  (intracellular)
   Genes: SULAZ_0163 or SULAZ_0235 or SULAZ_1562 or MetaCyc_GHRE_161_MONOMER or MetaCyc_GHRE_233_MONOMER or MetaCyc_GHRE_1559_MONOMER

6. L-Glutamine:tRNA(Gln) ligase (AMP-forming), EC 6.1.1.18
   H(+) + diphosphate(3-) + AMP + Gln-tRNA(Gln) <=> ATP + L-glutamine zwitterion + tRNA(Gln)  (intracellular)

7. Asp-tRNA(Asn):L-glutamine amido-ligase (ADP-forming), EC 6.3.5.6
   H2O + ATP + L-glutamine zwitterion + L-aspartyl-tRNA(Asn) <=> 2 H(+) + ADP + L-glutamate + Asn-tRNA(Asn) + phosphate  (intracellular)
   Genes: SULAZ_0163 or SULAZ_0235 or SULAZ_1562 or MetaCyc_GHRE_161_MONOMER

8. L-Asparagine:tRNA(Asn) ligase (AMP-forming), EC 6.1.1.22
   H(+) + diphosphate(3-) + AMP + Asn-tRNA(Asn) <=> L-asparagine zwitterion + ATP + tRNA(Asn)  (intracellular)

9. L-Aspartate:tRNAAsp ligase (AMP-forming), EC 6.1.1.-, 6.1.1.23
   ATP + L-aspartate(1-) + tRNA(Asn) <=> diphosphate(3-) + AMP + L-aspartyl-tRNA(Asn)  (intracellular)

10. L-Aspartate:tRNA(Asp) ligase (AMP-forming), EC 6.1.1.12, 6.1.1.23
   ATP + L-aspartate(1-) + tRNA(Asp) <=> diphosphate(3-) + AMP + L-aspartyl-tRNA(Asn)  (intracellular)
   Genes: SULAZ_0833 or MetaCyc_GHRE_831_MONOMER

11. L-Isoleucine:tRNA(Ile) ligase (AMP-forming), EC 6.1.1.5
   H(+) + diphosphate(3-) + AMP + L-isoleucyl-tRNA(Ile) <=> L-isoleucine zwitterion + ATP + tRNA(Ile)  (intracellular)
   Genes: SULAZ_1531 or MetaCyc_GHRE_1528_MONOMER

12. L-Histidine:tRNA(His) ligase (AMP-forming), EC 6.1.1.21
   H(+) + diphosphate(3-) + AMP + L-histidyl-tRNA(His) <=> L-histidine zwitterion + ATP + tRNA(His)  (intracellular)
   Genes: SULAZ_1228 or MetaCyc_GHRE_586_MONOMER or MetaCyc_GHRE_1227_MONOMER

13. L-Phenylalanine:tRNA(Ala) ligase (AMP-forming), EC 6.1.1.20
   H(+) + diphosphate(3-) + AMP + L-phenylalanyl-tRNA(Phe) <=> ATP + tRNA(Phe) + L-phenylalanine  (intracellular)
   Genes: SULAZ_0467 or SULAZ_0468 or MetaCyc_GHRE_465_MONOMER or MetaCyc_GHRE_466_MONOMER

14. L-Arginine:tRNA(Arg) ligase (AMP-forming), EC 6.1.1.19
   2 H(+) + diphosphate(3-) + AMP + Arg-tRNA(Arg) <=> ATP + L-argininium(1+) + tRNA(Arg)  (intracellular)
   Genes: SULAZ_1036 or MetaCyc_GHRE_1035_MONOMER

15. glycine:tRNA(Gly) ligase (AMP-forming), EC 6.1.1.14
   H(+) + diphosphate(3-) + AMP + glycyl-tRNA(Gly) <=> glycine + ATP + tRNA(Gly)  (intracellular)
   Genes: SULAZ_0670 or SULAZ_0671 or MetaCyc_GHRE_668_MONOMER or MetaCyc_GHRE_669_MONOMER

16. L-Serine:tRNA(Ser) ligase (AMP-forming), EC 6.1.1.11
   H(+) + diphosphate(3-) + AMP + L-seryl-tRNA(Ser) <=> ATP + L-serine + tRNA(Ser)  (intracellular)
   Genes: SULAZ_1214 or MetaCyc_GHRE_1214_MONOMER

17. L-serine:tRNASec ligase (AMP-forming), EC 6.1.1.11
   H(+) + ATP + L-serine + tRNA(Sec) <=> diphosphate(3-) + AMP + L-seryl-tRNA(Sec)  (intracellular)
   Genes: SULAZ_1214 or MetaCyc_GHRE_1214_MONOMER

18. L-Valine:tRNAVal ligase (AMP-forming), EC 6.1.1.9
   H(+) + diphosphate(3-) + AMP + L-valyl-tRNA(Val) <=> L-valine zwitterion + ATP + tRNA(Val)  (intracellular)
   Genes: SULAZ_0581 or MetaCyc_GHRE_579_MONOMER

19. L-Alanine:tRNA(Ala) ligase (AMP-forming), EC 6.1.1.7
   H(+) + diphosphate(3-) + AMP + Ala-tRNA(Ala) <=> ATP + L-alanine zwitterion + tRNA(Ala)  (intracellular)
   Genes: SULAZ_0881 or MetaCyc_GHRE_879_MONOMER

20. L-Lysine:tRNALys ligase (AMP-forming), EC 6.1.1.6
   H(+) + ATP + L-lysinium(1+) + MNXM95609 <=> diphosphate(3-) + AMP + L-lysyl-tRNA(Lys)  (intracellular)
   Genes: SULAZ_1646 or SULAZ_1654 or MetaCyc_GHRE_1644_MONOMER or MetaCyc_GHRE_1652_MONOMER

21. L-Leucine:tRNA(Leu) ligase (AMP-forming), EC 6.1.1.4
   H(+) + diphosphate(3-) + AMP + Leu-tRNA(Leu) <=> L-leucine zwitterion + ATP + tRNA(Leu)  (intracellular)
   Genes: SULAZ_1649 or SULAZ_1709 or MetaCyc_GHRE_1647_MONOMER or MetaCyc_GHRE_1707_MONOMER

22. L-Threonine:tRNA(Thr) ligase (AMP-forming), EC 6.1.1.3
   H(+) + diphosphate(3-) + AMP + L-threonyl-tRNA(Thr) <=> L-threonine zwitterion + ATP + tRNA(Thr)  (intracellular)
   Genes: SULAZ_1624 or MetaCyc_GHRE_1621_MONOMER

23. L-Tryptophan -tRNA(Trp) ligase (AMP-forming), EC 6.1.1.2
   H(+) + diphosphate(3-) + AMP + L-tryptophyl-tRNA(Trp) <=> ATP + tRNA(Trp) + L-tryptophan zwitterion  (intracellular)
   Genes: SULAZ_1550 or MetaCyc_GHRE_1547_MONOMER

24. L-Tyrosine:tRNA(Tyr) ligase (AMP-forming), EC 6.1.1.1
   H(+) + diphosphate(3-) + AMP + L-tyrosyl-tRNA(Tyr) <=> ATP + L-tyrosine zwitterion + tRNA(Tyr)  (intracellular)
   Genes: SULAZ_0063 or MetaCyc_GHRE_61_MONOMER

25. L-proline:tRNA(Pro) ligase (AMP-forming), EC 6.1.1.15
   H(+) + diphosphate(3-) + AMP + L-prolyl-tRNA(Pro) <=> L-proline + ATP + tRNA(Pro)  (intracellular)
   Genes: SULAZ_1196 or MetaCyc_GHRE_1195_MONOMER

26. L-Glutamate:tRNA(Gln) ligase (AMP-forming), EC 6.1.1.24
   H(+) + ATP + tRNA(Gln) + L-glutamate <=> diphosphate(3-) + AMP + L-glutamyl-tRNA(Glu)  (intracellular)
   Genes: MetaCyc_GHRE_954_MONOMER

Subsystem: Aminoacyl-tRNA biosynthesis